One subsystem of Path2Models BMID000000141251, a genome-scale metabolic model of Acetobacter pasteurianus IFO 3283-03: 2 reactions and 2 genes.
The model assigns no subsystems; reactions are grouped by the KEGG pathway of their KEGG reaction, so a group may be only a fragment of its pathway. Arrows are two-way because the pipeline did not curate directions.

reaction | equation | compartment | EC | gene rule | PMID
(3S)-3-hydroxyacyl-CoA hydro-lyase | H2O + 2,3-didehydroadipoyl-CoA ⇌ 3-hydroxyadipyl-CoA | intracellular | 4.2.1.17 | APA03_22590 | -
epsilon-Caprolactone lactonohydrolase | H2O + hexano-6-lactone ⇌ H(+) + 6-hydroxyhexanoate | intracellular | 3.1.1.-, 3.1.1.17 | APA03_06170 | -

Genes: APA03_22590, APA03_06170

Subsystem: Caprolactam degradation